Glycine, serine, alanine, and threonine metabolism in Propionibacterium namnetense NTS 31307302
Subsystem of EMBL GEMs Propionibacterium namnetense NTS 31307302, a genome-scale metabolic model of Propionibacterium namnetense NTS 31307302. It holds 4 reactions and 3 genes.
The model file names no subsystems; reactions are grouped by the subsystem or pathway that their identifiers have in BiGG, VMH, KEGG or MetaCyc, so a group may be only a fragment of its pathway.

- L-2-Amino-3-oxobutanoate + CoA => Acetyl-CoA + Glycine in the cytosol. Glycine C acetyltransferase  irreversible (EC 2.3.1.37), encoded by WP_082863977.1.
- L-Homoserine + NAD+ <=> L-Aspartate 4-semialdehyde + H+ + NADH in the cytosol. HSDx (EC 1.1.1.3), encoded by WP_063811246.1.
- L-Allo-threonine => Acetaldehyde + Glycine in the cytosol. L-allo-Threonine Aldolase (EC 4.1.2.5), encoded by WP_002549536.1.
- L-Threonine => Acetaldehyde + Glycine in the cytosol. Threonine aldolase (EC 4.1.2.5), encoded by WP_002549536.1.